KBase model GCF_000024965.1: genome-scale metabolic model of Xylanimonas cellulosilytica DSM 15894

The model has 1136 reactions, 1064 metabolites and 723 genes. Metabolites by compartment: cytosol 966, extracellular space 98.
The model file names no subsystems; reactions are grouped by the subsystem or pathway that their identifiers have in BiGG, VMH, KEGG or MetaCyc, so a group may be only a fragment of its pathway.

Subsystems (reactions, genes):
- Reactions with no subsystem: 214, 184
- Exchange and demand reactions: 100, 0
- Glycerophospholipid metabolism: 71, 14
- Transport: 55, 63
- Purine metabolism: 50, 37
- Transport, Inner Membrane: 38, 49
- Pyrimidine metabolism: 36, 31
- Fatty acid biosynthesis: 29, 15
- Porphyrin and chlorophyll metabolism: 21, 11
- Glycine, serine and threonine metabolism: 20, 25
- Arginine and proline metabolism: 19, 17
- Phenylalanine, tyrosine and tryptophan biosynthesis: 19, 16
- Fatty acid elongation: 18, 5
- Glycolysis / Gluconeogenesis: 17, 26
- Cysteine and methionine metabolism: 16, 13
- Lipopolysaccharide biosynthesis: 16, 0
- Pentose phosphate pathway: 15, 15
- Ubiquinone and other terpenoid-quinone biosynthesis: 14, 8
- Nicotinate and nicotinamide metabolism: 14, 11
- Folate biosynthesis: 13, 7
- Pentose and glucuronate interconversions: 13, 12
- Valine, leucine and isoleucine degradation: 13, 10
- Terpenoid backbone biosynthesis: 12, 7
- Alanine, aspartate and glutamate metabolism: 12, 13
- Inorganic Ion Transport and Metabolism: 11, 18
- Pantothenate and CoA biosynthesis: 11, 9
- Histidine metabolism: 11, 14
- Amino sugar and nucleotide sugar metabolism: 11, 12
- Oxidative Phosphorylation: 10, 29
- Propanoate metabolism: 10, 8
- Lipopolysaccharide Biosynthesis / Recycling: 10, 0
- Pyruvate metabolism: 9, 11
- Riboflavin metabolism: 9, 5
- Valine, leucine and isoleucine biosynthesis: 9, 8
- Lysine biosynthesis: 9, 6
- Galactose metabolism: 9, 11
- Starch and sucrose metabolism: 8, 15
- Citrate cycle (TCA cycle): 8, 7
- Peptidoglycan biosynthesis: 7, 5
- One carbon pool by folate: 7, 9
- Fatty Acid Degradation: 7, 8
- Streptomycin biosynthesis: 6, 6
- Thiamine metabolism: 6, 5
- Fructose and mannose metabolism: 6, 7
- Glyoxylate and dicarboxylate metabolism: 6, 8
- Phenylalanine metabolism: 4, 5
- Vitamin B6 metabolism: 4, 6
- Cofactor and Prosthetic Group Biosynthesis: 4, 8
- beta-Alanine metabolism: 4, 6
- Nitrogen metabolism: 3, 6
- Inositol phosphate metabolism: 3, 2
- Carbon fixation in photosynthetic organisms: 3, 3
- Sulfur metabolism: 3, 2
- Citric Acid Cycle: 3, 10
- D-Glutamine and D-glutamate metabolism: 3, 3
- Glutathione metabolism: 3, 5
- Glycerolipid metabolism: 3, 7
- Cysteine Metabolism: 2, 3
- Methane metabolism: 2, 2
- Alternate Carbon Metabolism: 2, 7
- Ascorbate and aldarate metabolism: 2, 1
- Taurine and hypotaurine metabolism: 2, 2
- Transport, Vacuolar: 2, 1
- superpathway of chorismate metabolism: 2, 1
- Lysine degradation: 2, 2
- adenosylcobalamin biosynthesis II (aerobic): 2, 1
- D-Alanine metabolism: 2, 1
- aerobic respiration I (cytochrome c): 2, 13
- Synthesis and degradation of ketone bodies: 2, 2
- long-chain fatty acid activation: 2, 5
- Valine, leucine, and isoleucine metabolism: 2, 1
- Lipid A-core biosynthesis (E. coli K-12): 2, 0
- (aminomethyl)phosphonate degradation: 1, 1
- Methionine Metabolism: 1, 1
- Purine and Pyrimidine Biosynthesis: 1, 1
- glycerol degradation I: 1, 2
- Butirosin and neomycin biosynthesis: 1, 2
- Teichoic acid biosynthesis: 1, 1
- Peptidoglycan Metabolism: 1, 2
- Aminobenzoate degradation: 1, 1
- Lipoic acid metabolism: 1, 1
- superoxide radicals degradation: 1, 1
- TCA cycle VII (acetate-producers): 1, 1
- Tyrosine metabolism: 1, 1
- Oxidoreduction of electron transfer metabolites: 1, 12
- Lipids: 1, 2
- glycerol degradation V: 1, 5
- heterolactic fermentation: 1, 2
- ATP biosynthesis: 1, 5
- Butanoate metabolism: 1, 5
- ophiobolin F biosynthesis: 1, 1
- enterobacterial common antigen biosynthesis: 1, 1
- Quinone Biosynthesis: 1, 1
- pyruvate fermentation to hexanol (engineered): 1, 2
- Methionine and cysteine metabolism: 1, 1
- Carbon fixation pathways in prokaryotes: 1, 9
- Channel-type facilitator: 1, 4
- Styrene degradation: 1, 1
- trehalose biosynthesis I: 1, 1
- Nucleotide Metabolism: 1, 2
- superpathway of histidine, purine, and pyrimidine biosynthesis: 1, 1
- Transport, Outer Membrane Porin: 1, 1
- Tryptophan metabolism: 1, 1
- Respiration: 1, 1
- sedoheptulose bisphosphate bypass: 1, 1
- superpathway of purine nucleotides de novo biosynthesis II: 1, 1
- pentose phosphate pathway (oxidative branch) I: 1, 1
- Fatty acid activation: 1, 5
- Fatty acid synthesis: 1, 0
- Transport, extracellular: 1, 0
- L-lysine biosynthesis I: 1, 0
- D-arabinose degradation II: 1, 0
- Toluene degradation: 1, 0

Biomass reaction GramNegativeBiomass auto biomass: 35.5403 H2O + 40.1102 ATP + 0.00309647 NAD + 0.00309647 NADP + 0.00309647 CoA + 0.00309647 FAD + 0.00309647 Pyridoxal phosphate + 0.00309647 S-Adenosyl-L-methionine + 0.219088 L-Glutamate + 0.00309647 Heme + 0.00309647 Mn2+ + 0.50987 Glycine + 0.00309647 Zn2+ + 0.427934 L-Alanine + 0.135407 GTP + 0.285438 L-Lysine + 0.200831 L-Aspartate + 0.00309647 GSH + 0.00309647 Sulfate + 0.246697 L-Arginine + 0.0841036 CTP + 0.219088 L-Glutamine + 0.179456 L-Serine + 0.00309647 TPP + 0.00309647 Cu2+ + 0.127801 L-Methionine + 0.0908319 UTP + 0.00309647 Ca2+ + 0.0472019 L-Tryptophan + 0.154519 L-Phenylalanine + 0.120677 L-Tyrosine + 0.0761465 L-Cysteine + 0.00309647 Tetrahydrofolate + 0.00309647 Cl- + 0.375389 L-Leucine + 0.00880932 dATP + 0.00309647 Putrescine + 0.0792636 L-Histidine + 0.184355 L-Proline + 0.200831 L-Asparagine + 0.00309647 Co2+ + 0.352233 L-Valine + 0.211073 L-Threonine + 0.00309647 Calomide + 0.00309647 10-Formyltetrahydrofolate + 0.00309647 K+ + 0.00309647 Riboflavin + 0.0232246 dGTP + 0.00309647 Mg + 0.00309647 Spermidine + 0.241799 L-Isoleucine + 0.00309647 5-Methyltetrahydrofolate + 0.0232246 dCTP + 0.00880932 TTP + 0.00309647 Siroheme + 0.0250106 Bactoprenyl diphosphate + 0.00309647 Fe2+ + 0.00309647 fe3 + 0.00309647 ACP + 0.00309647 2-Demethylmenaquinone 8 + 0.0250106 core oligosaccharide lipid A + 0.00309647 Menaquinone 8 + 0.010648 phosphatidylethanolamine dioctadecanoyl + 0.010648 Phosphatidylglycerol dioctadecanoyl + 0.00309647 Ubiquinone-8 + 0.0250106 Peptidoglycan polymer (n subunits) + 0.010648 Diisoheptadecanoylphosphatidylethanolamine + 0.010648 Dianteisoheptadecanoylphosphatidylethanolamine + 0.010648 Diisoheptadecanoylphosphatidylglycerol + 0.010648 Dianteisoheptadecanoylphosphatidylglycerol + 0.010648 Stearoylcardiolipin (B. subtilis) + 0.010648 Isoheptadecanoylcardiolipin (B. subtilis) + 0.010648 Anteisoheptadecanoylcardiolipin (B. subtilis) + Protein biosynthesis + DNA replication + RNA transcription => 40 ADP + 39.9969 Phosphate + 0.484586 PPi + 40 H+ + 0.00309647 Dimethylbenzimidazole + 0.00309647 Cobinamide + Biomass + 0.00309647 apo-ACP + 0.0250106 Peptidoglycan polymer (n-1 subunits)